# Cardiolipin Biosynthesis CL(20:5(5Z,8Z,11Z,14Z,17Z)/20:2(11Z,14Z)/18:0/22:5(7Z,10Z,13Z,16Z,19Z)) (SMP0713372)

Organism: Rattus norvegicus
Category: Metabolite Pathway / Metabolic

## Description
Cardiolipin (CL) is an important component of the inner mitochondrial membrane where it constitutes about 20% of the total lipid composition. It is essential for the optimal function of numerous enzymes that are involved in mitochondrial energy metabolism (Wikipedia). Cardiolipin biosynthesis occurs mainly in the mitochondria, but there also exists an alternative synthesis route for CDP-diacylglycerol that takes place in the endoplasmic reticulum. This second route may supplement this pathway. All membrane-localized enzymes are coloured dark green in the image. First, dihydroxyacetone phosphate (or glycerone phosphate) from glycolysis is used by the cytosolic enzyme glycerol-3-phosphate dehydrogenase [NAD(+)] to synthesize sn-glycerol 3-phosphate. Second, the mitochondrial outer membrane enzyme glycerol-3-phosphate acyltransferase esterifies an acyl-group to the sn-1 position of sn-glycerol 3-phosphate to form 1-acyl-sn-glycerol 3-phosphate (lysophosphatidic acid or LPA). Third, the enzyme 1-acyl-sn-glycerol-3-phosphate acyltransferase converts LPA into phosphatidic acid (PA or 1,2-diacyl-sn-glycerol 3-phosphate) by esterifying an acyl-group to the sn-2 position of the glycerol backbone. PA is then transferred to the inner mitochondrial membrane to continue cardiolipin synthesis. Fourth, magnesium-dependent phosphatidate cytidylyltransferase catalyzes the conversion of PA into CDP-diacylglycerol. Fifth, CDP-diacylglycerol--glycerol-3-phosphate 3-phosphatidyltransferase synthesizes phosphatidylglycerophosphate (PGP). Sixth, phosphatidylglycerophosphatase and protein-tyrosine phosphatase dephosphorylates PGP to form phosphatidylglycerol (PG). Last, cardiolipin synthase catalyzes the synthesis of cardiolipin by transferring a phosphatidyl group from a second CDP-diacylglycerol to PG. It requires a divalent metal cation cofactor.

## References
PMID 15057822, PMID 22673903, PMID 15489334, PMID 15632090